One subsystem of akk_GCF_023516715.1 (Zhangjyfree/fast-mic-manuscript), a genome-scale metabolic model of an organism or community that the file does not name: 6 reactions and 4 genes.

1. Glycolate:NAD+ oxidoreductase, EC 1.1.1.29
   NAD + Glycolate -> H+ + Glyoxalate + NADH  (cytosol)
   KEGG R00717; MetaNetX MNXR100331

2. D-Glycerate:NAD+ 2-oxidoreductase, EC 1.1.1.29
   NAD + Glycerate <-> H+ + NADH + Hydroxypyruvate  (cytosol)
   KEGG R01388; MetaNetX MNXR100325

3. 2-Phospho-D-glycerate 2,3-phosphomutase, EC 5.4.2.12
   2-Phospho-D-glycerate <-> 3-Phosphoglycerate  (cytosol)
   Genes: NZ_JAMGSI010000002_1_530 or NZ_JAMGSI010000003_1_108
   KEGG R01518; MetaNetX MNXR102547

4. 5,10-Methylenetetrahydrofolate:glycine hydroxymethyltransferase, EC 2.1.2.1
   H2O + Glycine + 5-10-Methylenetetrahydrofolate <-> L-Serine + Tetrahydrofolate  (cytosol)
   Genes: NZ_JAMGSI010000001_1_442
   KEGG R00945; MetaNetX MNXR100142

5. 5,10-methylenetetrahydromethanopterin:glycine hydroxymethyltransferase, EC 2.1.2.1
   L-Serine + H4MPT -> H2O + Glycine + 5,10-Methylenetetrahydromethanopterin  (cytosol)
   Genes: NZ_JAMGSI010000001_1_442 Closed in the default model.

6. glycine synthase, EC 1.4.4.2
   NAD + Glycine + Tetrahydrofolate -> CO2 + NH3 + NADH + 5-10-Methylenetetrahydrofolate  (cytosol)
   Genes: NZ_JAMGSI010000002_1_946
   KEGG R01221; MetaNetX MNXR100330

Genes: NZ_JAMGSI010000001_1_442, NZ_JAMGSI010000002_1_946, NZ_JAMGSI010000002_1_530, NZ_JAMGSI010000003_1_108

Subsystem: photorespiration II